One subsystem of AGORA 1.03 Bacteroides sp. 4_1_36, a genome-scale metabolic model of Bacteroides sp. 4_1_36: 4 reactions and 3 genes.

1. Arogenate dehydrogenase (NAD+)
   L-Arogenate + NAD+ <=> CO2 + NADH + L-tyrosine  (cytosol)
   Genes: 457393.3.peg.2115

2. Tyrosine Transaminase, EC 2.6.1.1, 2.6.1.5, 2.6.1.57
   2-Oxoglutarate + L-tyrosine <=> 3-(4-hydroxyphenyl)pyruvate + L-glutamate(1-)  (cytosol)
   Genes: 457393.3.peg.97 or 457393.3.peg.3184

3. prephenate dehydrogenase, EC 1.3.1.12
   NAD+ + Prephenate => 3-(4-hydroxyphenyl)pyruvate + CO2 + NADH  (cytosol)
   Genes: 457393.3.peg.2115

4. PrephenateNADP+ oxidoreductase(decarboxylating), EC 1.3.1.13
   NADP+ + Prephenate => 3-(4-hydroxyphenyl)pyruvate + CO2 + NADPH  (cytosol)
   Genes: 457393.3.peg.2115

Subsystem: Tyrosine metabolism